alpha-Linolenic acid metabolism in Lactobacillus sp. UMNPBX3
Subsystem of Lactobacillus sp. UMNPBX3 (Tjmoutinho/Lactobacillus), a genome-scale metabolic model of Lactobacillus sp. UMNPBX3. It holds 3 reactions and 1 gene.
The model file names no subsystems; reactions are grouped by the subsystem or pathway that their identifiers have in BiGG, VMH, KEGG or MetaCyc, so a group may be only a fragment of its pathway.

1. rxn07680, EC 1.1.1.211, 1.1.1.35
   NAD + 3-Hydroxy-OPC8-CoA <=> NADH + H+ + 3-Oxo-OPC8-CoA  (cytosol)
   Genes: 2042044_._3_._peg_._33

2. rxn07688, EC 1.1.1.211, 1.1.1.35
   NAD + 3-Hydroxy-OPC4-CoA <=> NADH + H+ + 3-Oxo-OPC4-CoA  (cytosol)
   Genes: 2042044_._3_._peg_._33

3. rxn07684, EC 1.1.1.211, 1.1.1.35
   NAD + 3-Hydroxy-OPC6-CoA <=> NADH + H+ + 3-Oxo-OPC6-CoA  (cytosol)
   Genes: 2042044_._3_._peg_._33